One subsystem of iBT721 (Lactobacillus_reuteri_MM41A_GEM), a genome-scale metabolic model of Lactiplantibacillus plantarum WCFS1: 9 reactions and 6 genes.
The model file names no subsystems; reactions are grouped by the subsystem or pathway that their identifiers have in BiGG, VMH, KEGG or MetaCyc, so a group may be only a fragment of its pathway.

1. dihydrofolate reductase
   7,8-Dihydrofolate + NADP+ <-> Folate + NADPH  (cytosol)

2. 5 formyltetrahydrofolate cyclo ligase, EC 6.3.3.2
   5_Formyltetrahydrofolate + ATP(4-) -> ADP + 5,10-Methenyltetrahydrofolate + phosphate  (cytosol)
   Genes: lp_1570

3. methenyltetrahydrofolate cyclohydrolase, EC 1.5.1.15, 3.5.4.9
   H2O + 5,10-Methenyltetrahydrofolate <-> 10-Formyltetrahydrofolate + H+  (cytosol)
   Genes: lp_1599

4. methylenetetrahydrofolate dehydrogenase NADP, EC 1.5.1.5
   5,10-Methylenetetrahydrofolate + NADP+ <-> 5,10-Methenyltetrahydrofolate + NADPH  (cytosol)
   Genes: lp_1599

5. formate tetrahydrofolate ligase
   ATP(4-) + Formate + 5,6,7,8-Tetrahydrofolate -> 10-Formyltetrahydrofolate + ADP + phosphate  (cytosol)
   Genes: lp_1779

6. Glycolaldehyde dehydrogenase, EC 1.2.1.21
   Glycolaldehyde + H2O + NAD+ -> Glycolate + 2 H+ + NADH  (cytosol)

7. 2 amino 4 hydroxy 6 hydroxymethyldihydropteridine diphosphokinase
   2-Amino-4-hydroxy-6-hydroxymethyl-7,8-dihydropteridine + ATP(4-) -> 2-Amino-4-hydroxy-6-hydroxymethyl-7,8-dihydropteridine diphosphate + AMP + H+  (cytosol)
   Genes: lp_3298

8. methylenetetrahydrofolate reductase NADPH2
   5-Methyltetrahydrofolate + NADP+ <-> 2 H+ + 5,10-Methylenetetrahydrofolate + NADPH  (cytosol)

9. TetrahydrofolateL glutamate gamma ligase ADP forming, EC 6.3.2.17
   ATP(4-) + L-Glutamate + 5,6,7,8-Tetrahydrofolate <-> ADP + H+ + phosphate + Tetrahydrofolyl-[Glu](2)  (cytosol)
   Genes: lp_3296 or lp_2321

Subsystem: Folate Metabolism